1304.1551 (emmamglass/ProbioticsAndWomensHealth): Histidine metabolism
Organism: Streptococcus salivarius
10 reactions and 12 genes.
The model file names no subsystems; reactions are grouped by the subsystem or pathway that their identifiers have in BiGG, VMH, KEGG or MetaCyc, so a group may be only a fragment of its pathway.
The model names genes by KEGG entries, such as stj:SALIVA_0842. These are probably homologs, not this organism's own genes.

1. Phosphoribosyladenosine Triphosphate:Pyrophosphate Phosphoribosyltransferase (rxn19213_c), EC 2.4.2.17
   ATP + PRPP → PPi + H+ + Phosphoribosyl-ATP  (cytosol)
   Genes: stj:SALIVA_0842 or stj:SALIVA_0841

2. Phosphoribosyl-Atp Pyrophosphatase (rxn19898_c), EC 3.6.1.31
   Phosphoribosyl-ATP + H2O → Phosphoribosyl-AMP + PPi + 2 H+  (cytosol)
   Genes: stj:SALIVA_0849

3. 1-(5-phospho-D-ribosyl)-AMP 1,6-hydrolase (rxn30697_c), EC 3.5.4.19
   H2O + Phosphoribosyl-AMP ⇌ phosphoribosylformiminoaicar-phosphate  (cytosol)
   Genes: stj:SALIVA_0848

4. 1-(5-Phosphoribosyl)-5-[(5-Phosphoribosylamino)Methylideneamino]Imidazole-4-Carboxamide Ketol-Isomerase (rxn20608_c), EC 5.3.1.16
   phosphoribosylformiminoaicar-phosphate ⇌ phosphoribulosylformimino-AICAR-phosphate  (cytosol)
   Genes: stj:SALIVA_0846

5. GLUTAMIDOTRANS-RXN (rxn19830_c), EC 2.4.2.-, 4.1.3.-, 4.3.2.10
   phosphoribulosylformimino-AICAR-phosphate + L-Glutamine → D-erythro-imidazol-glycerol-phosphate + L-Glutamate + H+ + AICAR  (cytosol)
   Genes: seqi:A6J79_07100 or stj:SALIVA_0845 or rsy:RSUY_05230

6. 5-Amino-2-oxopentanoate:2-oxoglutarate aminotransferase (rxn38148_c), EC 2.6.1.9
   imidazole acetol-phosphate + L-Glutamate ⇌ L-histidinol-phosphate + 2-Oxoglutarate  (cytosol)
   Genes: stj:SALIVA_0840

7. HISTIDPHOS-RXN (rxn30698_c), EC 3.1.3.15
   H2O + L-histidinol-phosphate → L-Histidinol + Phosphate  (cytosol)
   Genes: stj:SALIVA_0837

8. Histidinol dehydrogenase (rxn19896_c), EC 1.1.1.23
   NAD + L-Histidinol ⇌ NADH + H+ + L-Histidinal  (cytosol)
   Genes: stj:SALIVA_0843

9. Histidinal dehydrogenase (rxn19892_c), EC 1.1.1.23
   L-Histidinal + H2O + NAD ⇌ L-Histidine + NADH + 2 H+  (cytosol)
   Genes: stj:SALIVA_0843

10. D-erythro-1-(Imidazol-4-yl)glycerol 3-phosphate hydro-lyase (rxn30708_c), EC 4.2.1.19
   D-erythro-imidazol-glycerol-phosphate → H2O + imidazole acetol-phosphate  (cytosol)
   Genes: stj:SALIVA_0844